Cardiolipin Biosynthesis CL(14:0/i-17:0/i-17:0/22:0) (SMP0203910)

Organism: Homo sapiens
Category: Metabolite Pathway / Metabolic

Description:
Cardiolipin (CL) is an important component of the inner mitochondrial membrane where it constitutes about 20% of the total lipid composition. It is essential for the optimal function of numerous enzymes that are involved in mitochondrial energy metabolism (Wikipedia). Cardiolipin biosynthesis occurs mainly in the mitochondria, but there also exists an alternative synthesis route for CDP-diacylglycerol that takes place in the endoplasmic reticulum. This second route may supplement this pathway. All membrane-localized enzymes are coloured dark green in the image. First, dihydroxyacetone phosphate (or glycerone phosphate) from glycolysis is used by the cytosolic enzyme glycerol-3-phosphate dehydrogenase [NAD(+)] to synthesize sn-glycerol 3-phosphate. Second, the mitochondrial outer membrane enzyme glycerol-3-phosphate acyltransferase esterifies an acyl-group to the sn-1 position of sn-glycerol 3-phosphate to form 1-acyl-sn-glycerol 3-phosphate (lysophosphatidic acid or LPA). Third, the enzyme 1-acyl-sn-glycerol-3-phosphate acyltransferase converts LPA into phosphatidic acid (PA or 1,2-diacyl-sn-glycerol 3-phosphate) by esterifying an acyl-group to the sn-2 position of the glycerol backbone. PA is then transferred to the inner mitochondrial membrane to continue cardiolipin synthesis. Fourth, magnesium-dependent phosphatidate cytidylyltransferase catalyzes the conversion of PA into CDP-diacylglycerol. Fifth, CDP-diacylglycerol--glycerol-3-phosphate 3-phosphatidyltransferase synthesizes phosphatidylglycerophosphate (PGP). Sixth, phosphatidylglycerophosphatase and protein-tyrosine phosphatase dephosphorylates PGP to form phosphatidylglycerol (PG). Last, cardiolipin synthase catalyzes the synthesis of cardiolipin by transferring a phosphatidyl group from a second CDP-diacylglycerol to PG. It requires a divalent metal cation cofactor.

References:
PMID 16678169, PMID 21173190, PMID 22409430, PMID 18238778, PMID 16460752, PMID 24549054, PMID 7772607, PMID 14702039, PMID 17974005